AGORA2 Klebsiella pneumoniae UHKPC22: Tetrahydrobiopterin metabolism
Organism: Klebsiella pneumoniae UHKPC22
3 reactions and 2 genes.
Reactions are grouped by the subsystem they have in other AGORA2 strains.

1. 6, 7-Dihydropteridine Reductase (DHPR), EC 1.5.1.34
   6,7-dihydrobiopterin + H+ + NADH => NAD+ + 5,6,7,8-tetrahydrobiopterin  (cytoplasm)
   Genes: HK38_RS19355

2. GTP Cyclohydrolase I (GTPCI), EC 3.5.4.16
   GTP + H2O => 7,8-dihydroneopterin 3-triphosphate(4-) + Formate + H+  (cytoplasm)
   Genes: 1284820.3.2681_1.peg

3. NADPH:6, 7-Dihydropteridine Oxidoreductase Ec:1.5.1.34 (r0398)
   6,7-dihydrobiopterin + H+ + NADPH => NADP+ + 5,6,7,8-tetrahydrobiopterin  (cytoplasm)
   Genes: HK38_RS19355